Glycine and Serine Metabolism in Achromobacter xylosoxidans
Subsystem of Achromobacter xylosoxidans GCA_016728825.1 (cristalzucsd/Achromobacter_xylosoxidans), a genome-scale metabolic model of Achromobacter xylosoxidans. It holds 18 reactions and 31 genes.
The model file names no subsystems; reactions are grouped by the subsystem or pathway that their identifiers have in BiGG, VMH, KEGG or MetaCyc, so a group may be only a fragment of its pathway.

1. L-threonine dehydrogenase (THRD), EC 1.1.1.103
   L-Threonine + NAD+ → H+ + L-2-Amino-3-oxobutanoate + NADH  (cytoplasm)
   Genes: G_QQV13885__46__1
   Rhea 13161, 13164; KEGG R01465; MetaNetX MNXR103402

2. Glycine C-acetyltransferase (GLYAT), EC 2.3.1.29, 2.3.1.37
   Acetyl-CoA + Glycine ⇌ L-2-Amino-3-oxobutanoate + CoA  (cytoplasm)
   Genes: G_QQV13666__46__1
   Rhea 20736, 20737; KEGG R00371; MetaNetX MNXR100313

3. Glycerate kinase (GLYCK2), EC 2.7.1.31, 2.7.1.165
   ATP + (R)-Glycerate → D-Glycerate 2-phosphate + H+ + ADP  (cytoplasm)
   Genes: G_QQV15966__46__1
   Rhea 27380, 27378; KEGG R08572; MetaNetX MNXR100329

4. (S)-alpha-hydroxyglutarate dehydrogenase (AHGDx), EC 1.1.1.272, 1.1.1.399
   NAD+ + (S)-2-Hydroxyglutarate ⇌ 2-Oxoglutarate + H+ + NADH  (cytoplasm)
   Genes: G_QQV15550__46__1
   MetaNetX MNXR95630

5. (R)-alpha-hydroxyglutarate dehydrogenase (ARHGDx)
   NAD+ + (R)-2-Hydroxyglutarate ⇌ 2-Oxoglutarate + H+ + NADH  (cytoplasm)
   Genes: G_QQV15550__46__1

6. Phospho-L-serine phosphatase (periplasmic) (PSP_Lpp), EC 3.1.3.3
   H2O + O-Phospho-L-serine → L-Serine + Phosphate  (periplasm)
   Genes: G_QQV16001__46__1 or G_QQV16399__46__1 or G_QQV11991__46__1
   Rhea 21208, 21211; KEGG R00582; MetaNetX MNXR103260

7. N-methyltryptophan oxidase (MTRPOX), EC 1.5.3.2
   O2 + N-Methyltryptophan + H2O → Formaldehyde + L-Tryptophan + Hydrogen peroxide  (cytoplasm)
   Genes: G_QQV15133__46__1 or G_QQV15118__46__1 or G_QQV16808__46__1 or G_QQV12199__46__1
   Rhea 28009, 28008; MetaNetX MNXR101761

8. Phosphoglycerate dehydrogenase (PGCD), EC 1.1.1.95
   3-Phospho-D-glycerate + NAD+ → H+ + NADH + 3-Phosphohydroxypyruvate  (cytoplasm)
   Genes: G_QQV15120__46__1 or G_QQV15440__46__1 or G_QQV15531__46__1 or G_QQV15550__46__1 or G_QQV15866__46__1 or G_QQV11576__46__1 or G_QQV12124__46__1 or G_QQV12707__46__1 or G_QQV13075__46__1 or G_QQV17625__46__1
   Rhea 12644, 12643; KEGG R01513; MetaNetX MNXR102527

9. Phosphoserine transaminase (PSERT), EC 2.6.1.52
   L-Glutamate + 3-Phosphohydroxypyruvate → 2-Oxoglutarate + O-Phospho-L-serine  (cytoplasm)
   Genes: G_QQV16715__46__1
   Rhea 14331, 14329; KEGG R04173; MetaNetX MNXR103225

10. Phosphoserine phosphatase (L-serine) (PSP_L), EC 3.1.3.3
   O-Phospho-L-serine + H2O → L-Serine + Phosphate  (cytoplasm)
   Genes: G_QQV16001__46__1 or G_QQV16399__46__1 or G_QQV11991__46__1
   Rhea 21208, 21211; KEGG R00582; MetaNetX MNXR103260

11. L-serine deaminase (SERD_L), EC 4.3.1.15, 4.3.1.19, 4.3.1.17
   L-Serine → Ammonium + Pyruvate  (cytoplasm)
   Genes: G_QQV16314__46__1 or G_QQV16798__46__1
   Rhea 19170, 19169; KEGG R00220, R00223; MetaNetX MNXR104339

12. Glycine hydroxymethyltransferase, reversible (GHMT2r), EC 2.1.2.1
   L-Serine + 5,6,7,8-Tetrahydrofolate ⇌ 5,10-Methylenetetrahydrofolate + H2O + Glycine  (cytoplasm)
   Genes: G_QQV15734__46__1 or G_QQV15734__46__1
   Rhea 15481, 15483; KEGG R00945; MetaNetX MNXR100142

13. 4-hydroxy-L-threonine aldolase (4HTHRA)
   4-Hydroxy-L-threonine ⇌ Glycine + Glycolaldehyde  (cytoplasm)
   Genes: G_QQV16495__46__1

14. L-serine dehydrogenase (LSERDHr), EC 1.1.1.276
   L-Serine + NADP+ ⇌ H+ + 2-Aminomalonate semialdehyde + NADPH  (cytoplasm)
   Genes: G_QQV13855__46__1
   Rhea 21596, 21599; KEGG R06126; MetaNetX MNXR101242

15. D-serine dehydrogenase (DSERDHr)
   NADP+ + D-Serine ⇌ H+ + 2-Aminomalonate semialdehyde + NADPH  (cytoplasm)
   Genes: G_QQV15478__46__1
   Rhea 30107, 30109; MetaNetX MNXR97797

16. D-serine deaminase (SERD_D), EC 4.3.1.18
   D-Serine → Ammonium + Pyruvate  (cytoplasm)
   Genes: G_QQV16282__46__1
   Rhea 13980, 13979; KEGG R00221; MetaNetX MNXR104338

17. S-2-hydroxyglutarate oxidase (SHGO)
   O2 + (S)-2-Hydroxyglutarate → 2-Oxoglutarate + Hydrogen peroxide  (cytoplasm)
   Genes: G_QQV16028__46__1

18. Sarcosine oxidase (SARCOX), EC 1.5.3.1
   O2 + H2O + Sarcosine → Formaldehyde + Glycine + Hydrogen peroxide  (cytoplasm)
   Genes: G_QQV15132__46__1 or G_QQV15117__46__1
   Rhea 13315, 13314; KEGG R00610; MetaNetX MNXR104272